Path2Models BMID000000140570: Glycerolipid metabolism
Organism: Sphingobium japonicum (strain NBRC 101211 / UT26S)
7 reactions and 20 genes.
The model assigns no subsystems; reactions are grouped by the KEGG pathway of their KEGG reaction, so a group may be only a fragment of its pathway. Arrows are two-way because the pipeline did not curate directions.

1. ATP:(R)-glycerate 3-phosphotransferase, EC 2.7.1.31
   H(+) + 3-phospho-D-glycerate + ADP <-> D-glycerate + ATP  (intracellular)
   Genes: SJA_C1_28990

2. D-Glyceraldehyde:NAD+ oxidoreductase, EC 1.2.1.3
   H2O + D-glyceraldehyde + NAD(+) <-> 2 H(+) + NADH(2-) + D-glycerate  (intracellular)
   Genes: SJA_C1_05080 or SJA_C1_18760 or SJA_C2_05820 or MetaCyc_GHEL_609_MONOMER or MetaCyc_GHEL_4178_MONOMER or MetaCyc_GHEL_246_MONOMER or MetaCyc_GHEL_519_MONOMER or MetaCyc_GHEL_1411_MONOMER or MetaCyc_GHEL_1907_MONOMER or MetaCyc_GHEL_2417_MONOMER

3. acyl-CoA:1-acyl-sn-glycerol-3-phosphate 2-O-acyltransferase, EC 2.3.1.51
   a 1,2-diacylglycerol-3-phosphate + CoA <-> 1-acyl-sn-glycerol 3-phosphate + acyl-CoA  (intracellular)
   Genes: SJA_C1_01190 or SJA_C1_20550 or MetaCyc_GHEL_125_MONOMER or MetaCyc_GHEL_2089_MONOMER

4. acyl-CoA:sn-glycerol-3-phosphate 1-O-acyltransferase, EC 2.3.1.15
   CoA + 1-acyl-sn-glycerol 3-phosphate <-> acyl-CoA + sn-glycerol 3-phosphate(2-)  (intracellular)
   Genes: SJA_C1_17180 or SJA_C1_32380

5. ATP:glycerol 3-phosphotransferase, EC 2.7.1.30
   H(+) + sn-glycerol 3-phosphate(2-) + ADP <-> ATP + alditol  (intracellular)
   Genes: SJA_C1_07240 or MetaCyc_GHEL_737_MONOMER

6. sn-glycerol-3-phosphate phosphohydrolase, EC 3.1.3.21
   H2O + sn-glycerol 3-phosphate(2-) <-> alditol + phosphate  (intracellular)
   Genes: SJA_C1_07240

7. ATP:1,2-diacylglycerol 3-phosphotransferase, EC 2.7.1.107
   H(+) + a 1,2-diacylglycerol-3-phosphate + ADP <-> ATP + 1,2-diacyl-sn-glycerol  (intracellular)
   Genes: MetaCyc_GHEL_2715_MONOMER